One subsystem of AGORA2 Escherichia coli P0304777 4, a genome-scale metabolic model of Escherichia coli P0304777 4, version 2.01: 14 reactions and 14 genes.

- 5-amino-1-(5-phospho-D-ribosyl)imidazole + Water => 4-Amino-5-hydroxymethyl-2-methylpyrimidine + glycolaldehyde + 0.5 O2 + hydrogenphosphate in the cytosol. 4-amino-5-hydroxymethyl-2-methylpyrimidine synthetase, encoded by ECP03047774_RS21625.
- 4-Amino-5-hydroxymethyl-2-methylpyrimidine + ATP => 4-Amino-2-methyl-5-phosphomethylpyrimidine + ADP + proton in the cytosol. hydroxymethylpyrimidine kinase (ATP) (EC 2.7.1.49), encoded by ECP03047774_RS11335.
- 4-Amino-2-methyl-5-phosphomethylpyrimidine + ATP => 2-Methyl-4-amino-5-hydroxymethylpyrimidine diphosphate + ADP in the cytosol. phosphomethylpyrimidine kinase (EC 2.7.4.7), encoded by 1116166.3.2230_18.peg.
- 2-Methyl-4-amino-5-hydroxymethylpyrimidine diphosphate + 4-Methyl-5-(2-phosphoethyl)-thiazole + proton => Diphosphate + Thiamin monophosphate in the cytosol. thiamine-phosphate diphosphorylase (EC 2.5.1.3), encoded by ECP03047774_RS21620.
- Water + Thiamin monophosphate => hydrogenphosphate + Thiamin in the cytosol. Thiamin Phosphatase (EC 3.1.3.1, 3.1.3.100, 3.1.3.2), no gene assigned.
- ATP + Thiamin => ADP + proton + Thiamin monophosphate in the cytosol. thiamine kinase (EC 2.7.1.89), encoded by ECP03047774_RS06155.
- ATP + Thiamin monophosphate => ADP + Thiamine diphosphate in the cytosol. thiamine-phosphate kinase (EC 2.7.4.16), encoded by ECP03047774_RS02000.
- 2-Methyl-4-amino-5-hydroxymethylpyrimidine diphosphate + 4-Methyl-5-[2-(phosphonooxy)ethyl]-1,3-thiazole-2-carboxylate + 2 proton <=> Carbon dioxide + Diphosphate + Thiamin monophosphate in the cytosol. Thiamine-phosphate diphosphorylase, encoded by 1116166.3.4280_5.peg.
- 5-amino-1-(5-phospho-D-ribosyl)imidazole + Water + Nicotinamide adenine dinucleotide => 4-Amino-2-methyl-5-phosphomethylpyrimidine + 2 Formate + 3 proton + Nicotinamide adenine dinucleotide - reduced in the cytosol. 4-amino-2-methyl-5-phosphomethylpyrimidine synthetase, no gene assigned.
- 5-amino-1-(5-phospho-D-ribosyl)imidazole + S-Adenosyl-L-methionine => 4-Amino-2-methyl-5-phosphomethylpyrimidine + carbon monoxide + 5-Deoxyadenosine + Formate + 2 proton + L-methionine in the cytosol. 4-amino-2-methyl-5-phosphomethylpyrimidine synthetase, encoded by 1116166.3.4281_16.peg.
- 4-Methyl-5-(2-hydroxyethyl)-thiazole + ATP => 4-Methyl-5-(2-phosphoethyl)-thiazole + ADP + proton in the cytosol. hydroxyethylthiazole kinase (EC 2.7.1.50), encoded by ECP03047774_RS11340.
- Adenylyl-[ThiS protein] + S-sulfanylcysteine-[IscS protein] + Nicotinamide adenine dinucleotide phosphate - reduced <=> AMP + HS-[IscS protein] + Nicotinamide adenine dinucleotide phosphate + Thiocarboxy-[ThiS protein] in the cytosol. tRNA uracil 4-sulfurtransferase, encoded by 1116166.3.418_21.peg.
- 1-deoxy-D-xylulose 5-phosphate + Iminoglycine + Thiocarboxy-[ThiS protein] <=> 2-[(2R,5Z)-2-Carboxy-4-methylthiazol-5(2H)-ylidene]ethyl phosphate + 2 Water + proton + [ThiS protein] in the cytosol. Thiazole synthase, encoded by 1116166.3.4277.peg.
- ATP + L-cysteine + 1-deoxy-D-xylulose 5-phosphate + L-tyrosine => 4-Hydroxy-benzyl alcohol + 4-Methyl-5-(2-phosphoethyl)-thiazole + L-alanine + AMP + Carbon dioxide + Water + proton + Diphosphate in the cytosol. thiazole phosphate synthesis, encoded by ECP03047774_RS21615 and unknown gene and ECP03047774_RS21605 and unknown genes and ECP03047774_RS21610.

Subsystem: Thiamine metabolism